Pathway: Cysteine and methionine metabolism - Wolbachia endosymbiont of Dipetalonema caudispina
KEGG pathway weu00270
Organism: Wolbachia endosymbiont of Dipetalonema caudispina (Prokaryotes > Bacteria > Alphaproteobacteria > Wolbachia)
Derived from the reference map by orthology, which does not show that the pathway is active here.
Class: Metabolism > Amino acid metabolism

## Reactions
- L-Methionine => S-Adenosyl-L-methionine. Orthophosphate + Diphosphate + S-Adenosyl-L-methionine <=> ATP + L-Methionine + H2O (R00177, EC 2.5.1.6). Catalysed by S-adenosylmethionine synthetase: GOY14_01945.
- L-Aspartate => 4-Phospho-L-aspartate. ATP + L-Aspartate <=> ADP + 4-Phospho-L-aspartate (R00480, EC 2.7.2.4). Catalysed by aspartate kinase: GOY14_01180.
- 4-Phospho-L-aspartate => L-Aspartate 4-semialdehyde. L-Aspartate 4-semialdehyde + Orthophosphate + NADP+ <=> 4-Phospho-L-aspartate + NADPH + H+ (R02291, EC 1.2.1.11). Catalysed by aspartate-semialdehyde dehydrogenase: GOY14_00420.
- L-Cystathionine => L-Homocysteine. L-Cystathionine + H2O <=> L-Homocysteine + Ammonia + Pyruvate (R01286, EC 4.4.1.13). Catalysed by cysteine-S-conjugate beta-lyase: metC (GOY14_01960).
- (S)-2-Aminobutanoate => gamma-L-Glutamyl-L-2-aminobutyrate. ATP + L-Glutamate + (S)-2-Aminobutanoate <=> ADP + Orthophosphate + gamma-L-Glutamyl-L-2-aminobutyrate (R10993, EC 6.3.2.2). Catalysed by glutamate---cysteine ligase: gshA (GOY14_01550).
- gamma-L-Glutamyl-L-2-aminobutyrate => Ophthalmate. ATP + gamma-L-Glutamyl-L-2-aminobutyrate + Glycine <=> ADP + Orthophosphate + Ophthalmate (R10994, EC 6.3.2.3). Catalysed by glutathione synthase: gshB (GOY14_01765).
- L-Cysteine <=> Pyruvate. L-Cysteine + H2O <=> Hydrogen sulfide + Pyruvate + Ammonia (R00782, EC 4.4.1.13). Catalysed by cysteine-S-conjugate beta-lyase: metC.
- 3-Sulfino-L-alanine => 3-Sulfinylpyruvate. 3-Sulfino-L-alanine + 2-Oxoglutarate <=> 3-Sulfinylpyruvate + L-Glutamate (R02619, EC 2.6.1.1). Catalysed by aspartate aminotransferase: GOY14_00015.
- L-Cysteine <=> Mercaptopyruvate. L-Cysteine + 2-Oxoglutarate <=> Mercaptopyruvate + Glutamate (R00896, EC 2.6.1.1). Catalysed by aspartate aminotransferase: GOY14_00015.
- L-Cysteate <=> 3-Sulfopyruvate. L-Cysteate + 2-Oxoglutarate <=> 3-Sulfopyruvate + L-Glutamate (R02433, EC 2.6.1.1). Catalysed by aspartate aminotransferase: GOY14_00015.
- L-Cystine => Thiocysteine. L-Cystine + H2O <=> Pyruvate + Ammonia + Thiocysteine (R02408, EC 4.4.1.13). Catalysed by cysteine-S-conjugate beta-lyase: metC.
- (2R)-3-Sulfolactate <=> 3-Sulfopyruvate. (2R)-3-Sulfolactate + NAD+ <=> 3-Sulfopyruvate + NADH + H+ (R07136, EC 1.1.1.37). Catalysed by malate dehydrogenase: mdh (GOY14_01155).
